Pathway: Degradation of flavonoids - Burkholderia thailandensis 2003015869
KEGG pathway btha00946
Organism: Burkholderia thailandensis 2003015869 (Prokaryotes > Bacteria > Betaproteobacteria > Burkholderia)
Genes are placed on KEGG's reference pathway by orthology. The organism may not use every step.
Class: Metabolism > Biosynthesis of other secondary metabolites

Flavonoids are polyphenolic compounds with the C6-C3-C6 skeleton structure. Natural flavonoids, including their O-glycoside and C-glycoside forms, are synthesized as plant secondary metabolites and thus ubiquitously found in foods of plant origin. Because of the potential health benefits of dietary flavonoids, there has been much interest in characterizing the involvement of gut microbiome and identifying key metabolites and their interactions. For example, equol metabolized from soy products is known to have estrogenic activity.

## Reactions
Daidzin => Daidzein. Daidzin + H2O <=> Daidzein + beta-D-Glucose (R13051, EC 3.2.1.21). Catalysed by beta-glucosidase: DR62_5678.
Genistin => Genistein. Genistin + H2O <=> Genistein + beta-D-Glucose (R13052, EC 3.2.1.21). Catalysed by beta-glucosidase: DR62_5678.
Isoquercitrin => Quercetin. Isoquercitrin + H2O <=> Quercetin + beta-D-Glucose (R13065, EC 3.2.1.21). Catalysed by beta-glucosidase: DR62_5678.
Naringenin 7-O-beta-D-glucoside => Naringenin. Naringenin 7-O-beta-D-glucoside + H2O <=> Naringenin + beta-D-Glucose (R13081, EC 3.2.1.21). Catalysed by beta-glucosidase: DR62_5678.
